# Microbial metabolism in diverse environments - Aeromonas caviae (part 2 of 2)
KEGG pathway acav01120
Organism: Aeromonas caviae (Prokaryotes > Bacteria > other Gammaproteobacteria > Aeromonas)
Genes are placed on KEGG's reference pathway by orthology. The organism may not use every step.
Only part of this genome's gene assignments is listed here.

Further reactions:
* L-Glutamate <=> L-Glutamine. 2 L-Glutamate + NADP+ <=> L-Glutamine + 2-Oxoglutarate + NADPH + H+ (R00114, EC 1.4.1.13). Catalysed by glutamate synthase (NADPH) large chain: VI35_13015; glutamate synthase (NADPH) small chain: VI35_13020.
* L-Glutamate <=> 2-Oxoglutarate. L-Glutamate + NAD+ + H2O <=> 2-Oxoglutarate + Ammonia + NADH + H+ (R00243, EC 1.4.1.2). Catalysed by glutamate dehydrogenase: VI35_10930.
* 2-Oxoglutarate <=> Succinyl-CoA. 2-Oxoglutarate + CoA + NAD+ <=> Succinyl-CoA + CO2 + NADH + H+ (R08549, EC 1.2.1.105). Catalysed by 2-oxoglutarate dehydrogenase E1 component: VI35_09460; dihydrolipoyl dehydrogenase: lpdA; 2-oxoglutarate dehydrogenase E2 component (dihydrolipoamide succinyltransferase): VI35_09465.
* L-Glutamate <=> 4-Aminobutanoate. L-Glutamate <=> 4-Aminobutanoate + CO2 (R00261, EC 4.1.1.15). Catalysed by glutamate decarboxylase: VI35_03850.
* 4-Aminobutanoate <=> Succinate semialdehyde. 4-Aminobutanoate + 2-Oxoglutarate <=> Succinate semialdehyde + L-Glutamate (R01648, EC 2.6.1.19). Catalysed by 4-aminobutyrate aminotransferase / (S)-3-amino-2-methylpropionate transaminase / 5-aminovalerate transaminase: gabT.
* L-Glutamate <=> L-Glutamyl-tRNA(Glu). tRNA(Glu) + L-Glutamate + ATP <=> L-Glutamyl-tRNA(Glu) + Diphosphate + AMP (R05578, EC 6.1.1.17). Catalysed by glutamyl-tRNA synthetase: VI35_04295.
* L-Glutamyl-tRNA(Glu) <=> (S)-4-Amino-5-oxopentanoate. L-Glutamyl-tRNA(Glu) + NADPH + H+ <=> (S)-4-Amino-5-oxopentanoate + tRNA(Glu) + NADP+ (R04109, EC 1.2.1.70). Catalysed by glutamyl-tRNA reductase: VI35_05575.
* (S)-4-Amino-5-oxopentanoate <=> 5-Aminolevulinate. 5-Aminolevulinate <=> (S)-4-Amino-5-oxopentanoate (R02272, EC 5.4.3.8). Catalysed by glutamate-1-semialdehyde 2,1-aminomutase: hemL (VI35_03725).
* 5-Aminolevulinate <=> Porphobilinogen. 2 5-Aminolevulinate <=> Porphobilinogen + 2 H2O (R00036, EC 4.2.1.24). Catalysed by porphobilinogen synthase: VI35_20965.
* Porphobilinogen <=> Hydroxymethylbilane. 4 Porphobilinogen + H2O <=> Hydroxymethylbilane + 4 Ammonia (R00084, EC 2.5.1.61). Catalysed by hydroxymethylbilane synthase: VI35_19105.
* Hydroxymethylbilane <=> Uroporphyrinogen III. Hydroxymethylbilane <=> Uroporphyrinogen III + H2O (R03165, EC 4.2.1.75). Catalysed by uroporphyrinogen-III synthase: VI35_19110.
* Uroporphyrinogen III <=> Precorrin 2. 2 S-Adenosyl-L-methionine + Uroporphyrinogen III <=> 2 S-Adenosyl-L-homocysteine + Precorrin 2 (R03194, EC 2.1.1.107). Catalysed by uroporphyrin-III C-methyltransferase / precorrin-2 dehydrogenase / sirohydrochlorin ferrochelatase: cobA (VI35_00845), cobA (VI35_03515); uroporphyrin-III C-methyltransferase: cobA (VI35_04470); uroporphyrin-III C-methyltransferase: VI35_19115.
* Precorrin 2 <=> Sirohydrochlorin. Precorrin 2 + NAD+ <=> Sirohydrochlorin + NADH + H+ (R03947, EC 1.3.1.76). Catalysed by uroporphyrin-III C-methyltransferase / precorrin-2 dehydrogenase / sirohydrochlorin ferrochelatase: cobA.
* Isocitrate <=> Glyoxylate. Isocitrate <=> Succinate + Glyoxylate (R00479, EC 4.1.3.1). Catalysed by isocitrate/methylisocitrate lyase: VI35_13525.
* Isocitrate <=> 2-Oxoglutarate. Isocitrate + NAD+ <=> 2-Oxoglutarate + CO2 + NADH + H+ (R00709, EC 1.1.1.41). Catalysed by isocitrate dehydrogenase (NAD+): VI35_15655.
* 3-Phospho-D-glycerate <=> 3-Phosphonooxypyruvate. 3-Phospho-D-glycerate + NAD+ <=> 3-Phosphonooxypyruvate + NADH + H+ (R01513, EC 1.1.1.95). Catalysed by D-3-phosphoglycerate dehydrogenase / 2-oxoglutarate reductase: VI35_13140.
* Glycerone phosphate <=> Methylglyoxal. Glycerone phosphate <=> Methylglyoxal + Orthophosphate (R01016, EC 4.2.3.3). Catalysed by methylglyoxal synthase: VI35_02545.
* D-Ribose 5-phosphate <=> 5-Phospho-alpha-D-ribose 1-diphosphate. ATP + D-Ribose 5-phosphate <=> AMP + 5-Phospho-alpha-D-ribose 1-diphosphate (R01049, EC 2.7.6.1). Catalysed by ribose-phosphate pyrophosphokinase: VI35_05555.
* Hydrogen sulfide + O-Acetyl-L-serine <=> Acetate + L-Cysteine. O-Acetyl-L-serine + Hydrogen sulfide <=> L-Cysteine + Acetate (R00897, EC 2.5.1.47). Catalysed by cysteine synthase: cysK (VI35_14700).
* L-Serine <=> 5,10-Methylenetetrahydromethanopterin. L-Serine + 5,6,7,8-Tetrahydromethanopterin <=> 5,10-Methylenetetrahydromethanopterin + Glycine + H2O (R09099, EC 2.1.2.1). Catalysed by glycine hydroxymethyltransferase: glyA.
* 2-Phospho-D-glycerate <=> 3-Phospho-D-glycerate (R01518, EC 5.4.2.12). Catalysed by 2,3-bisphosphoglycerate-independent phosphoglycerate mutase: VI35_19965.
* alpha-D-Glucose 6-phosphate <=> beta-D-Fructose 6-phosphate (R02740, EC 5.3.1.9). Catalysed by glucose-6-phosphate isomerase: VI35_00385.
* Homogentisate <=> 4-Maleylacetoacetate. Homogentisate + Oxygen <=> 4-Maleylacetoacetate (R02519, EC 1.13.11.5). Catalysed by homogentisate 1,2-dioxygenase: VI35_12695.
* 4-Maleylacetoacetate <=> 4-Fumarylacetoacetate (R03181, EC 5.2.1.2). Catalysed by maleylacetoacetate isomerase: maiA (VI35_12685).
* 4-Hydroxybenzoate <=> Phenol. 4-Hydroxybenzoate <=> Phenol + CO2 (R01238, EC 4.1.1.61). Catalysed by flavin prenyltransferase: VI35_03605.
* S-(Hydroxymethyl)glutathione <=> S-Formylglutathione. S-(Hydroxymethyl)glutathione + NAD+ <=> S-Formylglutathione + NADH + H+ (R06983, EC 1.1.1.284). Catalysed by S-(hydroxymethyl)glutathione dehydrogenase / alcohol dehydrogenase: VI35_20330.
* S-Formylglutathione <=> Formate. S-Formylglutathione + H2O <=> Formate + Glutathione (R00527, EC 3.1.2.12). Catalysed by S-formylglutathione hydrolase: fghA (VI35_20335).
* D-Gluconic acid <=> 6-Phospho-D-gluconate. ATP + D-Gluconic acid <=> ADP + 6-Phospho-D-gluconate (R01737, EC 2.7.1.12). Catalysed by gluconokinase: idnK (VI35_20005).
* L-Aspartate 4-semialdehyde <=> (2S,4S)-4-Hydroxy-2,3,4,5-tetrahydrodipicolinate. L-Aspartate 4-semialdehyde + Pyruvate <=> (2S,4S)-4-Hydroxy-2,3,4,5-tetrahydrodipicolinate + H2O (R10147, EC 4.3.3.7). Catalysed by 4-hydroxy-tetrahydrodipicolinate synthase: VI35_02700.
* 3-Oxopimeloyl-CoA <=> Glutaryl-CoA. 3-Oxopimeloyl-CoA + CoA <=> Glutaryl-CoA + Acetyl-CoA (R05586, EC 2.3.1.16). Catalysed by acetyl-CoA acyltransferase: fadI, VI35_20685.
* Ammonia <=> L-Glutamine. ATP + L-Glutamate + Ammonia <=> ADP + Orthophosphate + L-Glutamine (R00253, EC 6.3.1.2). Catalysed by glutamine synthetase: VI35_00755, glnA (VI35_20055).
* Acrylic acid <=> Acrylamide. Acrylic acid + Ammonia <=> Acrylamide + H2O (R05551, EC 3.5.1.4). Catalysed by amidase: VI35_17005.
* 3'-Phosphoadenylyl sulfate <=> Adenylyl sulfate. 3'-Phosphoadenylyl sulfate + H2O <=> Adenylyl sulfate + Orthophosphate (R00508, EC 3.1.3.7). Catalysed by 3'(2'), 5'-bisphosphate nucleotidase: cysQ (VI35_02920), cysQ (VI35_03835).
* O-Succinyl-L-homoserine + Hydrogen sulfide <=> L-Homocysteine + Succinate (R01288, EC 2.5.1.48). Catalysed by cystathionine gamma-synthase: metB (VI35_02945).
* Thiosulfate <=> Sulfite. Thiosulfate + Cyanide ion <=> Sulfite + Thiocyanate (R01931, EC 2.8.1.1). Catalysed by thiosulfate sulfurtransferase: VI35_20885.
* Thiosulfate <=> Tetrathionate. Tetrathionate + 2 e- <=> 2 Thiosulfate (R10150). Catalysed by tetrathionate reductase subunit A: VI35_16180; tetrathionate reductase subunit C: VI35_16185.
* D-Glucose 1-phosphate <=> UDP-glucose. UTP + D-Glucose 1-phosphate <=> Diphosphate + UDP-glucose (R00289, EC 2.7.7.9). Catalysed by UTP--glucose-1-phosphate uridylyltransferase: galU (VI35_03825).
* O-Phospho-L-serine <=> L-Serine. O-Phospho-L-serine + H2O <=> L-Serine + Orthophosphate (R00582, EC 3.1.3.3). Catalysed by phosphoserine phosphatase: serB (VI35_18300).
* (R)-Lactate <=> Pyruvate. (R)-Lactate + NAD+ <=> Pyruvate + NADH + H+ (R00704, EC 1.1.1.28). Catalysed by D-lactate dehydrogenase: VI35_00730.
* Ethanol <=> Acetaldehyde. Ethanol + NAD+ <=> Acetaldehyde + NADH + H+ (R00754, EC 1.1.1.1). Catalysed by S-(hydroxymethyl)glutathione dehydrogenase / alcohol dehydrogenase: VI35_20330; alcohol dehydrogenase: VI35_06230.
* D-Fructose 1-phosphate <=> Glycerone phosphate. D-Fructose 1-phosphate <=> Glycerone phosphate + D-Glyceraldehyde (R02568, EC 4.1.2.13). Catalysed by fructose-bisphosphate aldolase, class II: VI35_03205.
* alpha-D-Glucose <=> beta-D-Glucose (R01602, EC 5.1.3.3). Catalysed by aldose 1-epimerase: VI35_00950.
* beta-D-Glucose <=> beta-D-Glucose 6-phosphate. ATP + beta-D-Glucose <=> ADP + beta-D-Glucose 6-phosphate (R01600, EC 2.7.1.2). Catalysed by glucokinase: VI35_13910.
* beta-D-Glucose <=> beta-D-Glucose 6-phosphate. Polyphosphate + beta-D-Glucose <=> Polyphosphate + beta-D-Glucose 6-phosphate (R02187, EC 2.7.1.63). Catalysed by polyphosphate glucokinase: VI35_16620.
* alpha-D-Glucose <=> alpha-D-Glucose 6-phosphate. ATP + alpha-D-Glucose <=> ADP + alpha-D-Glucose 6-phosphate (R01786, EC 2.7.1.2). Catalysed by glucokinase: VI35_13910.
* alpha-D-Glucose <=> alpha-D-Glucose 6-phosphate. Polyphosphate + alpha-D-Glucose <=> Polyphosphate + alpha-D-Glucose 6-phosphate (R02189, EC 2.7.1.63). Catalysed by polyphosphate glucokinase: VI35_16620.
* D-Glucose 1-phosphate <=> alpha-D-Glucose 6-phosphate (R00959, EC 5.4.2.2). Catalysed by phosphoglucomutase: VI35_06585.
* Butanoyl-CoA <=> Crotonoyl-CoA. Butanoyl-CoA + NAD+ <=> Crotonoyl-CoA + NADH + H+ (R01171, EC 1.3.1.44). Catalysed by enoyl-[acyl-carrier protein] reductase / trans-2-enoyl-CoA reductase (NAD+): VI35_00235.
* Benzoyl phosphate <=> Benzoate. Benzoyl phosphate + H2O <=> Benzoate + Orthophosphate (R01421, EC 3.6.1.7). Catalysed by acylphosphatase: VI35_10725.
* D-Glucuronate <=> D-Fructuronate (R01482, EC 5.3.1.12). Catalysed by glucuronate isomerase: VI35_06175.
* Pyridoxamine <=> Pyridoxal. Pyridoxamine + H2O + Oxygen <=> Pyridoxal + Ammonia + Hydrogen peroxide (R01710, EC 1.4.3.5). Catalysed by pyridoxamine 5'-phosphate oxidase: pdxH (VI35_06105).
* Pyridoxine <=> Pyridoxal. Pyridoxine + Oxygen <=> Pyridoxal + Hydrogen peroxide (R01711, EC 1.4.3.5). Catalysed by pyridoxamine 5'-phosphate oxidase: pdxH.
* L-Homoserine <=> O-Phospho-L-homoserine. ATP + L-Homoserine <=> ADP + O-Phospho-L-homoserine (R01771, EC 2.7.1.39). Catalysed by homoserine kinase: VI35_14600.
* O-Phospho-L-homoserine <=> L-Threonine. O-Phospho-L-homoserine + H2O <=> L-Threonine + Orthophosphate (R01466, EC 4.2.3.1). Catalysed by threonine synthase: VI35_03130, VI35_14595.
* L-Homoserine <=> L-Aspartate 4-semialdehyde. L-Homoserine + NAD+ <=> L-Aspartate 4-semialdehyde + NADH + H+ (R01773, EC 1.1.1.3). Catalysed by bifunctional aspartokinase / homoserine dehydrogenase 1: VI35_14605; bifunctional aspartokinase / homoserine dehydrogenase 2: VI35_02950.
* L-Homoserine <=> L-Aspartate 4-semialdehyde. L-Homoserine + NADP+ <=> L-Aspartate 4-semialdehyde + NADPH + H+ (R01775, EC 1.1.1.3). Catalysed by bifunctional aspartokinase / homoserine dehydrogenase 1: VI35_14605; bifunctional aspartokinase / homoserine dehydrogenase 2: VI35_02950.
* L-Homoserine <=> O-Succinyl-L-homoserine. Succinyl-CoA + L-Homoserine <=> CoA + O-Succinyl-L-homoserine (R01777, EC 2.3.1.46). Catalysed by homoserine O-succinyltransferase/O-acetyltransferase: VI35_19015.
* N-Succinyl-LL-2,6-diaminoheptanedioate <=> LL-2,6-Diaminoheptanedioate. N-Succinyl-LL-2,6-diaminoheptanedioate + H2O <=> Succinate + LL-2,6-Diaminoheptanedioate (R02734, EC 3.5.1.18). Catalysed by succinyl-diaminopimelate desuccinylase: dapE (VI35_06295).
* LL-2,6-Diaminoheptanedioate <=> meso-2,6-Diaminoheptanedioate (R02735, EC 5.1.1.7). Catalysed by diaminopimelate epimerase: VI35_19075.
* meso-2,6-Diaminoheptanedioate <=> L-Lysine. meso-2,6-Diaminoheptanedioate <=> L-Lysine + CO2 (R00451, EC 4.1.1.20). Catalysed by diaminopimelate decarboxylase: lysA (VI35_19080).
* D-Fructose <=> D-Fructose 1-phosphate. Protein N(pi)-phospho-L-histidine + D-Fructose <=> Protein histidine + D-Fructose 1-phosphate (R03232, EC 2.7.1.202). Catalysed by fructose PTS system EIIBC or EIIC component: VI35_11185.
* 2-Carboxy-2,5-dihydro-5-oxofuran-2-acetate <=> 2-Oxo-2,3-dihydrofuran-5-acetate. 2-Carboxy-2,5-dihydro-5-oxofuran-2-acetate <=> 2-Oxo-2,3-dihydrofuran-5-acetate + CO2 (R03470, EC 4.1.1.44). Catalysed by 4-carboxymuconolactone decarboxylase: VI35_03050, VI35_15245.
* 3-Hydroxy-3-(4-methylpent-3-en-1-yl)glutaryl-CoA <=> 7-Methyl-3-oxo-6-octenoyl-CoA. 3-Hydroxy-3-(4-methylpent-3-en-1-yl)glutaryl-CoA <=> 7-Methyl-3-oxo-6-octenoyl-CoA + Acetate (R08090, EC 4.1.3.4). Catalysed by hydroxymethylglutaryl-CoA lyase: VI35_09995.
* 7-Methyl-3-oxo-6-octenoyl-CoA <=> 5-Methylhex-4-enoyl-CoA + Acetyl-CoA. 7-Methyl-3-oxo-6-octenoyl-CoA + CoA <=> 5-Methylhex-4-enoyl-CoA + Acetyl-CoA (R08091, EC 2.3.1.16). Catalysed by acetyl-CoA acyltransferase: fadI, VI35_20685.
* 5-Methyl-3-oxo-4-hexenoyl-CoA <=> 3-Methylcrotonyl-CoA. 5-Methyl-3-oxo-4-hexenoyl-CoA + CoA <=> 3-Methylcrotonyl-CoA + Acetyl-CoA (R08095, EC 2.3.1.16). Catalysed by acetyl-CoA acyltransferase: fadI, VI35_20685.
* 2-Aminoethylphosphonate <=> Phosphonoacetaldehyde. 2-Aminoethylphosphonate + Pyruvate <=> Phosphonoacetaldehyde + L-Alanine (R04152, EC 2.6.1.37). Catalysed by 2-aminoethylphosphonate-pyruvate transaminase: phnW (VI35_09520).
* 2,3,4,5-Tetrahydrodipicolinate <=> (2S,4S)-4-Hydroxy-2,3,4,5-tetrahydrodipicolinate. 2,3,4,5-Tetrahydrodipicolinate + NAD+ + H2O <=> (2S,4S)-4-Hydroxy-2,3,4,5-tetrahydrodipicolinate + NADH + H+ (R04198, EC 1.17.1.8). Catalysed by 4-hydroxy-tetrahydrodipicolinate reductase: VI35_13120.
* 2,3,4,5-Tetrahydrodipicolinate <=> (2S,4S)-4-Hydroxy-2,3,4,5-tetrahydrodipicolinate. 2,3,4,5-Tetrahydrodipicolinate + NADP+ + H2O <=> (2S,4S)-4-Hydroxy-2,3,4,5-tetrahydrodipicolinate + NADPH + H+ (R04199, EC 1.17.1.8). Catalysed by 4-hydroxy-tetrahydrodipicolinate reductase: VI35_13120.
* 2,3,4,5-Tetrahydrodipicolinate <=> N-Succinyl-2-L-amino-6-oxoheptanedioate. Succinyl-CoA + 2,3,4,5-Tetrahydrodipicolinate + H2O <=> CoA + N-Succinyl-2-L-amino-6-oxoheptanedioate (R04365, EC 2.3.1.117). Catalysed by 2,3,4,5-tetrahydropyridine-2,6-dicarboxylate N-succinyltransferase: dapD (VI35_15560).
* N-Succinyl-LL-2,6-diaminoheptanedioate <=> N-Succinyl-2-L-amino-6-oxoheptanedioate. N-Succinyl-LL-2,6-diaminoheptanedioate + 2-Oxoglutarate <=> N-Succinyl-2-L-amino-6-oxoheptanedioate + L-Glutamate (R04475, EC 2.6.1.17). Catalysed by acetylornithine/N-succinyldiaminopimelate aminotransferase: VI35_05430.
* trans-3-Chloro-2-propene-1-ol <=> trans-3-Chloroallyl aldehyde. trans-3-Chloro-2-propene-1-ol + NAD+ <=> trans-3-Chloroallyl aldehyde + NADH + H+ (R05233, EC 1.1.1.1). Catalysed by S-(hydroxymethyl)glutathione dehydrogenase / alcohol dehydrogenase: VI35_20330; alcohol dehydrogenase: VI35_06230.
* cis-3-Chloro-2-propene-1-ol <=> cis-3-Chloroallyl aldehyde. cis-3-Chloro-2-propene-1-ol + NAD+ <=> cis-3-Chloroallyl aldehyde + NADH + H+ (R05234, EC 1.1.1.1). Catalysed by S-(hydroxymethyl)glutathione dehydrogenase / alcohol dehydrogenase: VI35_20330; alcohol dehydrogenase: VI35_06230.
* Benzoylacetyl-CoA <=> Benzoyl-CoA. Benzoylacetyl-CoA + CoA <=> Benzoyl-CoA + Acetyl-CoA (R05506, EC 2.3.1.16). Catalysed by acetyl-CoA acyltransferase: fadI, VI35_20685.
* 1-Hydroxymethylnaphthalene <=> 1-Naphthaldehyde. 1-Hydroxymethylnaphthalene + NAD+ <=> 1-Naphthaldehyde + NADH + H+ (R06917, EC 1.1.1.1). Catalysed by S-(hydroxymethyl)glutathione dehydrogenase / alcohol dehydrogenase: VI35_20330; alcohol dehydrogenase: VI35_06230.
* (2-Naphthyl)methanol <=> 2-Naphthaldehyde. (2-Naphthyl)methanol + NAD+ <=> 2-Naphthaldehyde + NADH + H+ (R06927, EC 1.1.1.1). Catalysed by S-(hydroxymethyl)glutathione dehydrogenase / alcohol dehydrogenase: VI35_20330; alcohol dehydrogenase: VI35_06230.
* 2-Phenylacetamide <=> Phenylacetic acid. 2-Phenylacetamide + H2O <=> Phenylacetic acid + Ammonia (R02540, EC 3.5.1.4). Catalysed by amidase: VI35_17005.
* Benzamide <=> Benzoate. Benzamide + H2O <=> Benzoate + Ammonia (R05590, EC 3.5.1.4). Catalysed by amidase: VI35_17005.
* Trinitrotoluene <=> 4-Hydroxylamino-2,6-dinitrotoluene. Trinitrotoluene + 2 NADPH + 2 H+ <=> 4-Hydroxylamino-2,6-dinitrotoluene + 2 NADP+ + H2O (R08014, EC 1.-.-.-). Catalysed by N-ethylmaleimide reductase: VI35_17030.
* 2,4-Diamino-6-nitrotoluene <=> 2,4-Diamino-6-hydroxylaminotoluene (R08034, EC 1.12.99.6). Catalysed by hydrogenase small subunit: VI35_08515.
* Trinitrotoluene <=> 4-Hydroxylamino-2,6-dinitrotoluene. Trinitrotoluene + 2 NADH + 2 H+ <=> 4-Hydroxylamino-2,6-dinitrotoluene + 2 NAD+ + H2O (R08017, EC 1.-.-.-). Catalysed by N-ethylmaleimide reductase: VI35_17030.
* Trinitrotoluene <=> 2-Hydroxylamino-4,6-dinitrotoluene. Trinitrotoluene + 2 NADH + 2 H+ <=> 2-Hydroxylamino-4,6-dinitrotoluene + 2 NAD+ + H2O (R08042, EC 1.-.-.-). Catalysed by N-ethylmaleimide reductase: VI35_17030.
* 3,24-Dioxocholest-4-en-26-oyl-CoA <=> 3-Oxochol-4-en-24-oyl-CoA. 3,24-Dioxocholest-4-en-26-oyl-CoA + CoA <=> 3-Oxochol-4-en-24-oyl-CoA + Propanoyl-CoA (R13467, EC 2.3.1.16). Catalysed by acetyl-CoA acyltransferase: fadI, VI35_20685.
* 3,22-Dioxochol-4-en-24-oyl-CoA <=> 3-Oxopregnene-20-carboxyl-CoA. 3,22-Dioxochol-4-en-24-oyl-CoA + CoA <=> 3-Oxopregnene-20-carboxyl-CoA + Acetyl-CoA (R13471, EC 2.3.1.16). Catalysed by acetyl-CoA acyltransferase: fadI, VI35_20685.
* 3-[(3aS,4S,5R,7aS)-5-Hydroxy-7a-methyl-1-oxooctahydro-1H-inden-4-yl]-3-oxopropanoyl-CoA <=> (3aS,4S,5R,7aS)-5-Hydroxy-7a-methyl-1-oxooctahydro-1H-indene-4-carboxyl-CoA + Acetyl-CoA. 3-[(3aS,4S,5R,7aS)-5-Hydroxy-7a-methyl-1-oxooctahydro-1H-inden-4-yl]-3-oxopropanoyl-CoA + CoA <=> (3aS,4S,5R,7aS)-5-Hydroxy-7a-methyl-1-oxooctahydro-1H-indene-4-carboxyl-CoA + Acetyl-CoA (R13479, EC 2.3.1.16). Catalysed by acetyl-CoA acyltransferase: fadI, VI35_20685.
* 9-Carboxy-6-methyl-3,7-dioxononanoyl-CoA <=> 7-Carboxy-4-methyl-5-oxoheptanoyl-CoA. 9-Carboxy-6-methyl-3,7-dioxononanoyl-CoA + CoA <=> 7-Carboxy-4-methyl-5-oxoheptanoyl-CoA + Acetyl-CoA (R13483, EC 2.3.1.16). Catalysed by acetyl-CoA acyltransferase: fadI, VI35_20685.

Other genes on the map:
* VI35_12725: methylisocitrate lyase [K03417; EC 4.1.3.30]
* VI35_01230: cytochrome C [K03532]
* VI35_04720: molecular chaperone TorD [K03533]
* fdx (VI35_12325): ferredoxin, 2Fe-2S [K04755]

Modules complete in this genome:
* Dissimilatory nitrate reduction, nitrate => ammonia (M00530)
* Phosphate acetyltransferase-acetate kinase pathway, acetyl-CoA => acetate (M00579)
* CAM (Crassulacean acid metabolism), dark (M00168)
